One subsystem of Path2Models BMID000000140965, a genome-scale metabolic model of Verrucosispora maris (strain AB-18-032): 4 reactions and 2 genes.
The model assigns no subsystems; reactions are grouped by the KEGG pathway of their KEGG reaction, so a group may be only a fragment of its pathway. Arrows are two-way because the pipeline did not curate directions.

1. protein N6-(octanoyl)lysine:sulfur sulfurtransferase, EC 2.8.1.8
   2 5'-deoxyadenosine + 2 L-methionine zwitterion + a [lipoyl-carrier protein] N6-lipoyl-L-lysine ⇌ 2 S-adenosyl-L-methionine + Protein N6-(octanoyl)lysine + 2 a sulfur acceptor  (intracellular)
   Genes: VAB18032_27441

2. octanoyl-[acp]:protein N6-octanoyltransferase, EC 2.3.1.181
   apoprotein + octanoyl-[acyl-carrier protein] ⇌ Protein N6-(octanoyl)lysine + holo-[acyl-carrier protein]  (intracellular)
   Genes: VAB18032_27431

3. lipoyl-[acp]:protein N6-lipoyltransferase, EC 2.3.1.181
   holo-[acyl-carrier protein] + a [lipoyl-carrier protein] N6-lipoyl-L-lysine ⇌ Lipoyl-[acp] + apoprotein  (intracellular)
   Genes: VAB18032_27431

4. octanoyl-[acp]:sulfur sulfurtransferase, EC 2.8.1.8
   2 5'-deoxyadenosine + 2 L-methionine zwitterion + Lipoyl-[acp] ⇌ 2 S-adenosyl-L-methionine + 2 a sulfur acceptor + octanoyl-[acyl-carrier protein]  (intracellular)
   Genes: VAB18032_27441

Subsystem: Lipoic acid metabolism